SRR9205593.asm1 (Gibbons-Lab/2021_microbiome_course_data): Riboflavin metabolism
Organism: an organism or community that the file does not name
3 reactions and 4 genes.
The model file names no subsystems; reactions are grouped by the subsystem or pathway that their identifiers have in BiGG, VMH, KEGG or MetaCyc, so a group may be only a fragment of its pathway.

1. Acid phosphatase (FMN) (ACP1_FMN), EC 3.1.3.102, 3.1.3.2
   FMN C17H19N4O9P + H2O → Phosphate + Riboflavin C17H20N4O6  (cytosol)
   Genes: k141_59_60 or k141_7_10

2. GTP cyclohydrolase II (GTPCII)
   GTP + 3 H2O → 2 5 Diamino 6 hydroxy 4 5 phosphoribosylamino pyrimidine + Formate + 2 H+ + Diphosphate  (cytosol)
   Genes: k141_88_2

3. Diaminohydroxyphosphoribosylaminopyrimidine deaminase (DHPPDA)
   2 5 Diamino 6 hydroxy 4 5 phosphoribosylamino pyrimidine + H2O + H+ → 5-Amino-6-(5'-phosphoribosylamino)uracil + Ammonium  (cytosol)
   Genes: k141_44_31